phaeogem Phytophthora infestans, a genome-scale metabolic model of Phytophthora infestans: subsystems with one or two reactions (part 8 of 9)

- taurine + 2-oxoglutarate + dioxygen -> H+ + sulfite + 2-aminoacetaldehyde + succinate + CO2 in the cytosol. Taurine, 2-oxoglutarate:O2 oxidoreductase (sulfite-forming), encoded by (PITG_16856T0) or (PITG_15877T0) or (PITG_17599T0 and PITG_07371T0 and PITG_12757T0).
Subsystem: taurine degradation IV

- 4-(γ-L-glutamylamino)butanal + NAD(P)+ + H2O -> 4-(γ-L-glutamylamino)butanoate + NAD(P)H + 2 H+ in the cytosol. rxn05126, encoded by PITG_01253T0 and PITG_10940T0 and PITG_18012T0.
Subsystem: putrescine degradation II

- H+ + methylglyoxal + NADPH -> hydroxyacetone + NADP+ in the cytosol. aldose reductase (methylglyoxal), encoded by (PITG_14414T0) or (PITG_10166T0).
Subsystem: methylglyoxal degradation III

- H+ + methylglyoxal + NADPH -> hydroxyacetone + NADP+ in the cytosol. aldose reductase (methylglyoxal), encoded by (PITG_14414T0) or (PITG_10166T0).
Subsystem: detoxification of reactive carbonyls in chloroplasts

- acetyl-CoA + a [carboxyl-carrier protein dimer]-N6-carboxybiotinyl-L-lysine -> malonyl-CoA + a [biotin carboxyl-carrier-protein dimer]-N6-biotinyl-L-lysine in the cytosol. RXN0-5055, encoded by (PITG_07793T0) or (PITG_07975T0) or (PITG_00597T0 and PITG_20593T0) or (PITG_18706T0) or (PITG_02115T0) or (PITG_20598T0 and PITG_22453T0) or (PITG_18891T0) or (PITG_19671T0) or (PITG_10461T0) or (PITG_04555T0 and PITG_04554T0 and PITG_14071T0 and PITG_18706T0) or (PITG_11229T0) or (PITG_09260T0) or (PITG_11605T0).
Subsystem: candicidin biosynthesis

- a [lipoyl-carrier protein]-L-lysine + octanoate + ATP -> a [lipoyl-carrier protein] N6-octanoyl-L-lysine + AMP + diphosphate + H+ in the cytosol. RXN0-5098, encoded by (PITG_14886T0) or (PITG_14852T0).
- 2 S-adenosyl-L-methionine + a [lipoyl-carrier protein] N6-octanoyl-L-lysine + an [Fe-S] cluster scaffold protein carrying a [4Fe-4S]+2 cluster + 6 H+ + 2 a reduced ferredoxin [iron-sulfur] cluster -> a [lipoyl-carrier protein]-N6-[(R)-dihydrolipoyl]-L-lysine + 2 5'-deoxyadenosine + 2 L-methionine + an [Fe-S] cluster scaffold protein + 2 S2- + 4 Fe2+ + 2 an oxidized ferredoxin [iron-sulfur] cluster in the cytosol. LS, encoded by (PITG_08471T0 and PITG_15611T0 and PITG_15616T0 and PITG_22479T0 and PITG_15774T0 and PITG_15619T0 and PITG_15776T0 and PITG_09407T0 and PITG_15777T0 and PITG_19294T0 and PITG_02080T0 and PITG_02565T0 and PITG_15301T0 and PITG_22488T0 and PITG_02082T0) or (PITG_01833T0) or (PITG_02071T0) or (PITG_14852T0) or (PITG_09442T0).
Subsystem: lipoate biosynthesis and incorporation II

- carbamate + 2 H+ -> CO2 + ammonium in the cytosol. cyanase, no gene assigned.
Subsystem: cyanuric acid degradation I

- carbamate + 2 H+ -> CO2 + ammonium in the cytosol. cyanase, no gene assigned.
Subsystem: uracil degradation III

- carbamate + 2 H+ -> CO2 + ammonium in the cytosol. cyanase, no gene assigned.
Subsystem: allantoin degradation IV (anaerobic)

- carbamate + 2 H+ -> CO2 + ammonium in the cytosol. cyanase, no gene assigned.
Subsystem: cyanuric acid degradation II

- carbamate + 2 H+ -> CO2 + ammonium in the cytosol. cyanase, no gene assigned.
- hydrogencarbonate + H+ <-> CO2 + H2O in the cytosol. Carbonic acid hydro-lyase, encoded by (PITG_19282T0) or (PITG_08497T0) or (PITG_01945T0) or (PITG_17845T0 and PITG_17837T0 and PITG_01908T0 and PITG_21981T0 and PITG_17848T0 and PITG_17844T0 and PITG_17808T0 and PITG_14412T0 and PITG_17846T0 and PITG_17842T0 and PITG_18284T0 and PITG_21980T0) or (PITG_00674T0 and PITG_00682T0 and PITG_00673T0) or (PITG_17845T0 and PITG_08497T0 and PITG_17837T0 and PITG_01908T0 and PITG_21981T0 and PITG_17848T0 and PITG_17844T0 and PITG_17808T0 and PITG_14412T0 and PITG_17846T0 and PITG_17842T0 and PITG_18284T0 and PITG_21980T0).
Subsystem: cyanate degradation

- carbamate + 2 H+ -> CO2 + ammonium in the cytosol. cyanase, no gene assigned.
Subsystem: urea degradation I

- a ubiquinone + sn-glycerol 3-phosphate -> a ubiquinol + glycerone phosphate in the cytosol. sn-glycerol 3-phosphate:ubiquinone oxidoreductase, encoded by (PITG_06719T0) or (PITG_04065T0).
Subsystem: glycerol-3-phosphate to cytochrome bo oxidase electron transfer

- a ubiquinone + NADH + H+ -> a ubiquinol + NAD+ in the cytosol. NADH dehydrogenase (ubiquinone), encoded by (PITG_09472T0) or (PITG_14863T0 and PITG_14849T0) or (PITG_16670T0) or (PITG_12520T0) or (PITG_08565T0) or (PITG_12309T0) or (PITG_03033T0) or (PITG_13683T0) or (PITG_19880T0) or (PITG_13728T0) or (PITG_23229T0) or (PITG_09438T0) or (PITG_14612T0) or (PITG_14848T0) or (PITG_07860T0 and PITG_20173T0) or (PITG_09436T0) or (PITG_03240T0) or (PITG_02223T0).
Subsystem: NADH to cytochrome bo oxidase electron transfer II

- a ubiquinone + NADH + H+ -> a ubiquinol + NAD+ in the cytosol. NADH dehydrogenase (ubiquinone), encoded by (PITG_09472T0) or (PITG_14863T0 and PITG_14849T0) or (PITG_16670T0) or (PITG_12520T0) or (PITG_08565T0) or (PITG_12309T0) or (PITG_03033T0) or (PITG_13683T0) or (PITG_19880T0) or (PITG_13728T0) or (PITG_23229T0) or (PITG_09438T0) or (PITG_14612T0) or (PITG_14848T0) or (PITG_07860T0 and PITG_20173T0) or (PITG_09436T0) or (PITG_03240T0) or (PITG_02223T0).
Subsystem: NADH to cytochrome bd oxidase electron transfer II

- a ubiquinone + NADH + H+ -> a ubiquinol + NAD+ in the cytosol. NADH dehydrogenase (ubiquinone), encoded by (PITG_09472T0) or (PITG_14863T0 and PITG_14849T0) or (PITG_16670T0) or (PITG_12520T0) or (PITG_08565T0) or (PITG_12309T0) or (PITG_03033T0) or (PITG_13683T0) or (PITG_19880T0) or (PITG_13728T0) or (PITG_23229T0) or (PITG_09438T0) or (PITG_14612T0) or (PITG_14848T0) or (PITG_07860T0 and PITG_20173T0) or (PITG_09436T0) or (PITG_03240T0) or (PITG_02223T0).
Subsystem: nitrate reduction VIIIb (dissimilatory)

- prenyl diphosphate + an adenosine37 in tRNA -> N6-(3-methylbut-2-en-1-yl)-adenosine37 in tRNA + diphosphate in the cytosol. IPP transferase, encoded by PITG_03158T0.
Subsystem: cis-zeatin biosynthesis

- 5-phospho-α-D-ribose 1,2-cyclic phosphate + H2O -> H+ + α-D-ribose 1,5-bisphosphate in the cytosol. phosphoribosyl 1,2-cyclic phosphodiesterase, encoded by PITG_00528T0.
Subsystem: methylphosphonate degradation I

- a ubiquinone + L-proline -> a ubiquinol + H+ + (S)-1-pyrroline-5-carboxylate in the cytosol. RXN0-7008, encoded by PITG_01761T0.
Subsystem: proline to cytochrome bo oxidase electron transfer

- xanthine + NAD+ + H2O <-> urate + NADH + H+ in the cytosol. xanthine:NAD+ oxidoreductase, encoded by (PITG_02284T0) or (PITG_08059T0).
- xanthine + dioxygen + H2O -> urate + hydrogen peroxide in the cytosol. Xanthine:oxygen oxidoreductase, encoded by (PITG_02284T0) or (PITG_08059T0).
Subsystem: caffeine degradation III (bacteria, via demethylation)

- xanthine + NAD+ + H2O <-> urate + NADH + H+ in the cytosol. xanthine:NAD+ oxidoreductase, encoded by (PITG_02284T0) or (PITG_08059T0).
- xanthine + dioxygen + H2O -> urate + hydrogen peroxide in the cytosol. Xanthine:oxygen oxidoreductase, encoded by (PITG_02284T0) or (PITG_08059T0).
Subsystem: theophylline degradation

- an octanoyl-[acp] + a [lipoyl-carrier protein]-L-lysine -> a [lipoyl-carrier protein] N6-octanoyl-L-lysine + a soluble [acyl-carrier protein] + H+ in the cytosol. LipB, encoded by (PITG_03498T0) or (PITG_17724T0) or (PITG_15077T0) or (PITG_15072T0) or (PITG_03489T0).
- 2 S-adenosyl-L-methionine + a [lipoyl-carrier protein] N6-octanoyl-L-lysine + an [Fe-S] cluster scaffold protein carrying a [4Fe-4S]+2 cluster + 6 H+ + 2 a reduced ferredoxin [iron-sulfur] cluster -> a [lipoyl-carrier protein]-N6-[(R)-dihydrolipoyl]-L-lysine + 2 5'-deoxyadenosine + 2 L-methionine + an [Fe-S] cluster scaffold protein + 2 S2- + 4 Fe2+ + 2 an oxidized ferredoxin [iron-sulfur] cluster in the cytosol. LS, encoded by (PITG_08471T0 and PITG_15611T0 and PITG_15616T0 and PITG_22479T0 and PITG_15774T0 and PITG_15619T0 and PITG_15776T0 and PITG_09407T0 and PITG_15777T0 and PITG_19294T0 and PITG_02080T0 and PITG_02565T0 and PITG_15301T0 and PITG_22488T0 and PITG_02082T0) or (PITG_01833T0) or (PITG_02071T0) or (PITG_14852T0) or (PITG_09442T0).
Subsystem: lipoate biosynthesis and incorporation I

- an [MbtD non-ribosomal peptide synthase] + malonyl-CoA -> CoA + a malonyl-[MbtD non-ribosomal peptide synthase] in the cytosol. RXN185E-16, encoded by PITG_14283T0.
Subsystem: mycobactin biosynthesis

- S-adenosyl-L-methionine + catechol -> guaiacol + S-adenosyl-L-homocysteine + H+ in the cytosol. catecho O-methyltransferase, encoded by (PITG_18501T0 and PITG_18511T0 and PITG_14084T0 and PITG_14529T0) or (PITG_13236T0) or (PITG_18511T0 and PITG_14297T0 and PITG_18501T0 and PITG_14084T0 and PITG_14529T0) or (PITG_00799T0 and PITG_05067T0 and PITG_21846T0 and PITG_12312T0 and PITG_12311T0 and PITG_05385T0 and PITG_18508T0 and PITG_05386T0 and PITG_00750T0 and PITG_22432T0) or (PITG_16154T0).
Subsystem: guaiacol biosynthesis

- succinate [extracellular] + a plastoquinone [cytosol] -> fumarate [extracellular] + a plastoquinol [cytosol]. RXN1YI0-14, encoded by (PITG_10951T0 and PITG_17237T0) or (PITG_18354T0) or (PITG_12905T0) or (PITG_11138T0) or (PITG_16480T0) or (PITG_08330T0) or (PITG_19550T0) or (PITG_19547T0).
- 4 a reduced plastocyanin [cytosol] + dioxygen [extracellular] + 8 H+ [extracellular] -> 4 H+ [cytosol] + 4 an oxidized plastocyanin [cytosol] + 2 H2O [extracellular]. cytochrome-c oxidase, encoded by (PITG_12049T0) or (PITG_03263T0) or (PITG_16016T0 and PITG_00688T0) or (PITG_12427T0).
Subsystem: succinate to cytochrome c oxidase via plastocyanin

- succinate [extracellular] + a plastoquinone [cytosol] -> fumarate [extracellular] + a plastoquinol [cytosol]. RXN1YI0-14, encoded by (PITG_10951T0 and PITG_17237T0) or (PITG_18354T0) or (PITG_12905T0) or (PITG_11138T0) or (PITG_16480T0) or (PITG_08330T0) or (PITG_19550T0) or (PITG_19547T0).
Subsystem: succinate to plastoquinol oxidase

- L-tryptophan + a 5,6,7,8-tetrahydropteridine + dioxygen -> 5-hydroxy-L-tryptophan + a 4a-hydroxytetrahydropteridine in the cytosol. L-tryptophan hydroxylase, encoded by PITG_02210T0.
- 5-hydroxy-L-tryptophan + H+ -> serotonin + CO2 in the cytosol. 5-hydroxytryptophan decarboxylase, encoded by (PITG_11036T0) or (PITG_10094T0) or (PITG_15582T0).
Subsystem: serotonin and melatonin biosynthesis

- episterol + dioxygen + 2 a ferrocytochrome b5 + 2 H+ -> ergosta-5,7,24(28)-trien-3β-ol + 2 H2O + 2 a ferricytochrome b5 in the cytosol. C-5 sterol desaturase, encoded by PITG_21426T0.
Subsystem: ergosterol biosynthesis I

- H+ + (4-hydroxyphenyl)acetaldehyde + NADH -> 4-tyrosol + NAD+ in the cytosol. 4-Hydroxyphenylethanol:NAD+ oxidoreductase, encoded by (PITG_10293T0 and PITG_11293T0 and PITG_11295T0 and PITG_10292T0 and PITG_11294T0 and PITG_10290T0) or (PITG_05373T0) or (PITG_21743T0 and PITG_08866T0 and PITG_08843T0 and PITG_08867T0 and PITG_00972T0 and PITG_08846T0 and PITG_08842T0 and PITG_21585T0 and PITG_02188T0 and PITG_08869T0 and PITG_17045T0 and PITG_10855T0 and PITG_08845T0 and PITG_11623T0 and PITG_21744T0 and PITG_17046T0 and PITG_08844T0 and PITG_17850T0 and PITG_08803T0) or (PITG_02428T0) or (PITG_20629T0) or (PITG_09003T0) or (PITG_17667T0).
- L-tyrosine + H+ -> tyramine + CO2 in the cytosol. L-Tyrosine carboxy-lyase, encoded by (PITG_11036T0) or (PITG_10094T0) or (PITG_15582T0).
Subsystem: salidroside biosynthesis

- H+ + L-dopa -> dopamine + CO2 in the cytosol. 3-Hydroxy-L-tyrosine carboxy-lyase, encoded by (PITG_11036T0) or (PITG_10094T0) or (PITG_15582T0).
Subsystem: L-dopa degradation II (bacterial)

- L-tyrosine + a 5,6,7,8-tetrahydropteridine + dioxygen -> L-dopa + a 4a-hydroxytetrahydropteridine in the cytosol. L-tyrosine hydroxylase, encoded by PITG_02210T0.
- H+ + L-dopa -> dopamine + CO2 in the cytosol. 3-Hydroxy-L-tyrosine carboxy-lyase, encoded by (PITG_11036T0) or (PITG_10094T0) or (PITG_15582T0).
Subsystem: catecholamine biosynthesis

- acetaldehyde + H2O + NAD+ -> acetate + NADH + 2 H+ in the cytosol. Acetaldehyde:NAD+ oxidoreductase, encoded by (PITG_10461T0) or (PITG_08834T0) or (PITG_05462T0) or (PITG_01253T0 and PITG_10940T0 and PITG_18012T0) or (PITG_02115T0) or (PITG_19174T0) or (PITG_17107T0) or (PITG_11605T0 and PITG_11229T0) or (PITG_01909T0) or (PITG_00034T0) or (PITG_01549T0) or (PITG_07880T0).
Subsystem: hypotaurine degradation

- (7E,9E,11Z,14Z,18R,16E)-(5S,6S)-5,6-epoxyicosa-15-hydroxy-7,9,11,14,18-pentaenoate + H2O -> resolvin E1 in the cytosol. RXN66-496, encoded by (PITG_03837T0 and PITG_15413T0 and PITG_21860T0 and PITG_15392T0) or (PITG_03837T0 and PITG_21284T0 and PITG_15392T0 and PITG_15413T0 and PITG_21860T0) or (PITG_21284T0) or (PITG_03158T0).
Subsystem: aspirin triggered resolvin E biosynthesis

- L-phenylalanine + dioxygen + a 5,6,7,8-tetrahydropteridine -> L-tyrosine + a 4a-hydroxytetrahydropteridine in the cytosol. phenylalanine 4-monooxygenase, encoded by (PITG_13586T0 and PITG_05851T0 and PITG_05853T0 and PITG_05850T0) or (PITG_02210T0) or (PITG_21202T0).
Subsystem: L-phenylalanine degradation I (aerobic)

- L-phenylalanine + dioxygen + a 5,6,7,8-tetrahydropteridine -> L-tyrosine + a 4a-hydroxytetrahydropteridine in the cytosol. phenylalanine 4-monooxygenase, encoded by (PITG_13586T0 and PITG_05851T0 and PITG_05853T0 and PITG_05850T0) or (PITG_02210T0) or (PITG_21202T0).
Subsystem: L-tyrosine biosynthesis IV

- (S)-nicotine + NADPH + dioxygen -> H2O + trans-(S)-nicotine N1'-oxide + NADP+ in the cytosol. RXN66-81, encoded by (PITG_05476T0) or (PITG_10977T0) or (PITG_10049T0 and PITG_04677T0 and PITG_01871T0 and PITG_10008T0).
Subsystem: nicotine degradation IV

- dopamine + H2O + dioxygen -> 3,4-dihydroxyphenylacetaldehyde + ammonium + hydrogen peroxide in the cytosol. 4-(2-Aminoethyl)-1,2-benzenediol:oxygen, encoded by PITG_17346T0.
- 3,4-dihydroxyphenylacetaldehyde + NAD+ + H2O -> 2 H+ + (3,4-dihydroxyphenyl)acetate + NADH in the cytosol. 3,4-Dihydroxyphenylacetaldehyde:NAD+ oxidoreductase, encoded by (PITG_01253T0 and PITG_10940T0 and PITG_18012T0) or (PITG_10461T0) or (PITG_08834T0) or (PITG_02115T0).
Subsystem: aromatic biogenic amine degradation (bacteria)

- (indol-3-yl)acetamide + H2O -> (indol-3-yl)acetate + ammonium in the cytosol. Indole-3-acetamide amidohydrolase, encoded by (PITG_03646T0) or (PITG_19142T0).
Subsystem: indole-3-acetate biosynthesis IV (bacteria)

- (indol-3-yl)acetamide + H2O -> (indol-3-yl)acetate + ammonium in the cytosol. Indole-3-acetamide amidohydrolase, encoded by (PITG_03646T0) or (PITG_19142T0).
Subsystem: indole-3-acetate biosynthesis III (bacteria)

- a very-long-chain fatty alcohol + a long-chain fatty acyl-CoA -> a very-long-chain alcohol--long-chain acyl wax ester + CoA in the cytosol. RXNQT-4193, encoded by PITG_12278T0.
Subsystem: cuticular wax biosynthesis

- ATP + L-methionine + H2O -> S-adenosyl-L-methionine + phosphate + diphosphate in the cytosol. ATP:L-methione S-adenosyltransferase, encoded by (PITG_17516T0) or (PITG_12914T0) or (PITG_04823T0).
Subsystem: S-adenosyl-L-methionine biosynthesis

- salicylate + dioxygen + NADH + 2 H+ -> catechol + CO2 + H2O + NAD+ in the cytosol. salicylate,NADH:oxygen oxidoreductase (1-hydroxylating,, encoded by PITG_17117T0.
Subsystem: salicylate degradation I

- S-adenosyl-L-methionine + H+ -> CO2 + S-adenosyl 3-(methylsulfanyl)propylamine in the cytosol. S-Adenosyl-L-methionine carboxy-lyase, encoded by (PITG_01062T0) or (PITG_13176T0) or (PITG_06455T0) or (PITG_03978T0).
- putrescine + S-adenosyl 3-(methylsulfanyl)propylamine <-> H+ + spermidine + S-methyl-5'-thioadenosine in the cytosol. S-Adenosylmethioninamine:putrescine 3-aminopropyltransferase, encoded by (PITG_17608T0) or (PITG_10866T0) or (PITG_05539T0).
Subsystem: spermidine biosynthesis I

- S-adenosyl-L-methionine + H+ -> CO2 + S-adenosyl 3-(methylsulfanyl)propylamine in the cytosol. S-Adenosyl-L-methionine carboxy-lyase, encoded by (PITG_01062T0) or (PITG_13176T0) or (PITG_06455T0) or (PITG_03978T0).
Subsystem: spermidine biosynthesis III

- S-adenosyl-L-methionine + H+ -> CO2 + S-adenosyl 3-(methylsulfanyl)propylamine in the cytosol. S-Adenosyl-L-methionine carboxy-lyase, encoded by (PITG_01062T0) or (PITG_13176T0) or (PITG_06455T0) or (PITG_03978T0).
- spermidine + S-adenosyl 3-(methylsulfanyl)propylamine -> H+ + spermine + S-methyl-5'-thioadenosine in the cytosol. spermine synthase, encoded by (PITG_10866T0) or (PITG_17608T0).
Subsystem: spermine biosynthesis

- dioxygen + H2O + sarcosine -> glycine + formaldehyde + hydrogen peroxide in the cytosol. Sarcosine:oxygen oxidoreductase (demethylating), encoded by PITG_18972T0.
Subsystem: creatinine degradation I

- D-sedoheptulose 1,7-bisphosphate <-> glycerone phosphate + D-erythrose 4-phosphate in the cytosol. Sedoheptulose 1,7-bisphosphate D-glyceraldehyde-3-phosphate-lyase, encoded by (PITG_03643T0) or (PITG_15138T0) or (PITG_02785T0 and PITG_02786T0) or (PITG_07914T0) or (PITG_18473T0 and PITG_01043T0).
Subsystem: sedoheptulose bisphosphate bypass

- L-serine + acetyl-CoA -> O-acetyl-L-serine + CoA in the cytosol. serine O-acetyltransferase, encoded by (PITG_21619T0 and PITG_15993T0) or (PITG_18859T0) or (PITG_09419T0) or (PITG_20066T0) or (PITG_18183T0) or (PITG_18179T0) or (PITG_18193T0).
Subsystem: N-3-oxalyl-L-2,3-diaminopropanoate biosynthesis

- L-serine + acetyl-CoA -> O-acetyl-L-serine + CoA in the cytosol. serine O-acetyltransferase, encoded by (PITG_21619T0 and PITG_15993T0) or (PITG_18859T0) or (PITG_09419T0) or (PITG_20066T0) or (PITG_18183T0) or (PITG_18179T0) or (PITG_18193T0).
Subsystem: D-cycloserine biosynthesis

- spermidine + S-adenosyl 3-(methylsulfanyl)propylamine -> H+ + spermine + S-methyl-5'-thioadenosine in the cytosol. spermine synthase, encoded by (PITG_10866T0) or (PITG_17608T0).
Subsystem: superpathway of polyamine biosynthesis II

- (S)-1-pyrroline-5-carboxylate + H+ + H2O <-> L-glutamate-5-semialdehyde in the cytosol. L-glutamate 5-semialdehyde dehydratase (spontaneous), no gene assigned.
Subsystem: indolmycin biosynthesis

- a ubiquinone + succinate -> a ubiquinol + fumarate in the cytosol. succinate dehydrogenase (irreversible), encoded by (PITG_18354T0) or (PITG_12905T0) or (PITG_10951T0 and PITG_17237T0) or (PITG_16480T0) or (PITG_08330T0) or (PITG_11138T0) or (PITG_19550T0) or (PITG_19547T0).
Subsystem: succinate to cytochrome bo oxidase electron transfer

- a ubiquinone + succinate -> a ubiquinol + fumarate in the cytosol. succinate dehydrogenase (irreversible), encoded by (PITG_18354T0) or (PITG_12905T0) or (PITG_10951T0 and PITG_17237T0) or (PITG_16480T0) or (PITG_08330T0) or (PITG_11138T0) or (PITG_19550T0) or (PITG_19547T0).
Subsystem: succinate to cytochrome bd oxidase electron transfer

- succinate semialdehyde + H2O + NAD+ -> succinate + NADH + 2 H+ in the cytosol. Succinate-semialdehyde:NAD+ oxidoreductase, encoded by (PITG_01549T0) or (PITG_01909T0).
Subsystem: 4-aminobutanoate degradation IV

- succinate semialdehyde + H2O + NAD+ -> succinate + NADH + 2 H+ in the cytosol. Succinate-semialdehyde:NAD+ oxidoreductase, encoded by (PITG_01549T0) or (PITG_01909T0).
Subsystem: N-methylpyrrolidone degradation

- succinate semialdehyde + NADP+ + H2O -> succinate + NADPH + 2 H+ in the cytosol. Succinate-semialdehyde:NADP+ oxidoreductase, encoded by (PITG_04857T0) or (PITG_01549T0) or (PITG_01909T0).
Subsystem: 4-hydroxyphenylacetate degradation

- succinate semialdehyde + NADP+ + H2O -> succinate + NADPH + 2 H+ in the cytosol. Succinate-semialdehyde:NADP+ oxidoreductase, encoded by (PITG_04857T0) or (PITG_01549T0) or (PITG_01909T0).
Subsystem: nicotine degradation II (pyrrolidine pathway)

- ATP + H+ + sulfate <-> adenosine 5'-phosphosulfate + diphosphate in the cytosol. ATP:sulfate adenylyltransferase, encoded by (PITG_18018T0 and PITG_22357T0) or (PITG_04010T0) or (PITG_08094T0) or (PITG_02776T0) or (PITG_19638T0) or (PITG_02774T0) or (PITG_02783T0).
Subsystem: sulfite oxidation III

- ATP + H+ + sulfate <-> adenosine 5'-phosphosulfate + diphosphate in the cytosol. ATP:sulfate adenylyltransferase, encoded by (PITG_18018T0 and PITG_22357T0) or (PITG_04010T0) or (PITG_08094T0) or (PITG_02776T0) or (PITG_19638T0) or (PITG_02774T0) or (PITG_02783T0).
- sulfite + 6 a reduced ferredoxin [iron-sulfur] cluster + 8 H+ -> hydrogen sulfide + 6 an oxidized ferredoxin [iron-sulfur] cluster + 3 H2O in the cytosol. SULFITE-REDUCTASE-FERREDOXIN-RXN, encoded by PITG_18187T0 and PITG_19970T0.
Subsystem: assimilatory sulfate reduction II

- ATP + H+ + sulfate <-> adenosine 5'-phosphosulfate + diphosphate in the cytosol. ATP:sulfate adenylyltransferase, encoded by (PITG_18018T0 and PITG_22357T0) or (PITG_04010T0) or (PITG_08094T0) or (PITG_02776T0) or (PITG_19638T0) or (PITG_02774T0) or (PITG_02783T0).
Subsystem: dissimilatory sulfate reduction I (to hydrogen sufide))

- adenosine 5'-phosphosulfate + phosphate -> sulfate + H+ + ADP in the cytosol. sulfate adenylyltransferase (ADP), encoded by (PITG_00288T0 and PITG_00291T0) or (PITG_04885T0).
Subsystem: sulfite oxidation II

- sulfite + dioxygen + H2O -> hydrogen peroxide + sulfate in the cytosol. Sulfite:oxygen oxidoreductase, encoded by (PITG_13012T0) or (PITG_12340T0) or (PITG_12342T0) or (PITG_12340T0 and PITG_12342T0).
Subsystem: sulfite oxidation IV

- thiamine + ATP -> H+ + thiamine diphosphate + AMP in the cytosol. ATP:thiamin pyrophosphotransferase, encoded by (PITG_12163T0) or (PITG_07866T0).
Subsystem: thiamine salvage III

- thiamine + ATP -> H+ + thiamine diphosphate + AMP in the cytosol. ATP:thiamin pyrophosphotransferase, encoded by (PITG_12163T0) or (PITG_07866T0).
Subsystem: thiamine diphosphate biosynthesis IV (eukaryotes)

- thiamine + ATP -> H+ + thiamine diphosphate + AMP in the cytosol. ATP:thiamin pyrophosphotransferase, encoded by (PITG_12163T0) or (PITG_07866T0).
Subsystem: thiamine diphosphate biosynthesis III (Staphylococcus)

- ATP + 5-(2-hydroxyethyl)-4-methylthiazole -> H+ + ADP + 4-methyl-5-(2-phosphooxyethyl)thiazole in the cytosol. ATP:4-methyl-5-(2-hydroxyethyl)-thiazole 2-phosphotransferase, encoded by PITG_16342T0 and PITG_00118T0 and PITG_16341T0.
Subsystem: thiamine salvage II

- a 2,3,4-saturated fatty acyl CoA + H2O -> a 2,3,4-saturated fatty acid + CoA + H+ in the cytosol. acyl-CoA hydrolase, encoded by (PITG_02000T0 and PITG_01988T0 and PITG_08744T0) or (PITG_07029T0) or (PITG_11274T0).
Subsystem: acyl-CoA hydrolysis

- an oxidized thioredoxin + NADPH + H+ -> a reduced thioredoxin + NADP+ in the cytosol. thioredoxin-disulfide reductase, encoded by (PITG_12892T0 and PITG_21389T0) or (PITG_00850T0) or (PITG_04710T0) or (PITG_00856T0 and PITG_00857T0) or (PITG_12541T0) or (PITG_15335T0 and PITG_11375T0 and PITG_11348T0 and PITG_11343T0) or (PITG_18452T0) or (PITG_09722T0 and PITG_09723T0) or (PITG_01674T0) or (PITG_05623T0) or (PITG_02171T0) or (PITG_01181T0) or (PITG_00715T0) or (PITG_00716T0).
Subsystem: thioredoxin pathway

- thiosulfate + hydrogen cyanide -> 2 H+ + sulfite + thiocyanate in the cytosol. thiosulfate sulfurtransferase, encoded by (PITG_00427T0) or (PITG_19737T0) or (PITG_03603T0) or (PITG_12193T0) or (PITG_18102T0 and PITG_18101T0 and PITG_06938T0) or (PITG_18584T0) or (PITG_20657T0) or (PITG_12194T0) or (PITG_14643T0).
Subsystem: thiosulfate disproportionation IV (rhodanese)

- L-threonine -> 2-oxobutanoate + ammonium in the cytosol. L-threonine ammonia-lyase, encoded by (PITG_00163T0) or (PITG_07283T0) or (PITG_08022T0) or (PITG_04842T0) or (PITG_08581T0).
Subsystem: L-threonine degradation V

- L-threonine + NAD+ -> L-2-amino-3-oxobutanoate + NADH + H+ in the cytosol. L-Threonine:NAD+ oxidoreductase, encoded by PITG_05140T0.
- L-2-amino-3-oxobutanoate + H+ -> aminoacetone + CO2 in the cytosol. L-2-amino-3-oxobutanoate decarboxylation (spontaneous), no gene assigned.
Subsystem: aminopropanol phosphate biosynthesis II

- L-threonine <-> glycine + acetaldehyde in the cytosol. L-Threonine acetaldehyde-lyase, encoded by PITG_02857T0 and PITG_02858T0.
Subsystem: L-threonine degradation IV

- L-threonine <-> glycine + acetaldehyde in the cytosol. L-Threonine acetaldehyde-lyase, encoded by PITG_02857T0 and PITG_02858T0.
Subsystem: glycine biosynthesis IV

- geranyl diphosphate + 7 3-methylbut-3-en-1-yl diphosphate -> all-trans-nonaprenyl diphosphate + 7 diphosphate in the cytosol. All-trans-nonaprenyl-diphosphate synthase, encoded by PITG_20043T0.
Subsystem: nonaprenyl diphosphate biosynthesis I

- (2E,6E)-farnesyl diphosphate + 3 3-methylbut-3-en-1-yl diphosphate -> all-trans-hexaprenyl diphosphate + 3 diphosphate in the cytosol. Hexaprenyl-pyrophosphate-synthase, encoded by (PITG_20043T0) or (PITG_17730T0).
Subsystem: hexaprenyl diphosphate biosynthesis

- ATP [cytosol] + glucosyl-oleandomycin [cytosol] + H2O [cytosol] -> ADP [cytosol] + glucosyl-oleandomycin [extracellular] + phosphate [cytosol] + H+ [cytosol]. ATP phosphohydrolase (steroid-exporting), encoded by (PITG_05206T0 and PITG_05218T0 and PITG_19659T0 and PITG_19496T0 and PITG_05204T0 and PITG_19658T0 and PITG_05205T0 and PITG_05203T0 and PITG_05211T0 and PITG_05219T0) or (PITG_13590T0) or (PITG_05217T0).
Subsystem: oleandomycin activation/inactivation

- UDP-α-D-glucose + D-glucopyranose 6-phosphate -> α,α-trehalose 6-phosphate + UDP + H+ in the cytosol. UDPglucose:D-glucose-6-phosphate 1-alpha-D-glucosyltransferase, encoded by (PITG_15882T0) or (PITG_06828T0) or (PITG_13727T0) or (PITG_12910T0 and PITG_21097T0 and PITG_04443T0 and PITG_20229T0 and PITG_09024T0 and PITG_21098T0 and PITG_13720T0) or (PITG_01869T0 and PITG_09389T0 and PITG_02575T0 and PITG_21962T0) or (PITG_02307T0) or (PITG_20927T0) or (PITG_13721T0).
- α,α-trehalose 6-phosphate + H2O -> α,α-trehalose + phosphate in the cytosol. Trehalose-6-phosphate phosphohydrolase, encoded by (PITG_13727T0) or (PITG_20927T0) or (PITG_15882T0) or (PITG_13721T0) or (PITG_06828T0) or (PITG_01869T0 and PITG_09389T0 and PITG_02575T0 and PITG_21962T0) or (PITG_12910T0 and PITG_21097T0 and PITG_04443T0 and PITG_20229T0 and PITG_09024T0 and PITG_21098T0 and PITG_13720T0) or (PITG_02307T0).
Subsystem: trehalose biosynthesis I

- α,α-trehalose 6-phosphate + H2O -> α,α-trehalose + phosphate in the cytosol. Trehalose-6-phosphate phosphohydrolase, encoded by (PITG_13727T0) or (PITG_20927T0) or (PITG_15882T0) or (PITG_13721T0) or (PITG_06828T0) or (PITG_01869T0 and PITG_09389T0 and PITG_02575T0 and PITG_21962T0) or (PITG_12910T0 and PITG_21097T0 and PITG_04443T0 and PITG_20229T0 and PITG_09024T0 and PITG_21098T0 and PITG_13720T0) or (PITG_02307T0).
Subsystem: trehalose biosynthesis III

- tropine + NADP+ <-> tropinone + NADPH + H+ in the cytosol. pseudotropine:NADP+ 3-oxidoreductase, encoded by PITG_02902T0.
Subsystem: superpathway of hyoscyamine (atropine) and scopolamine biosynthesis

- tropine + NADP+ <-> tropinone + NADPH + H+ in the cytosol. pseudotropine:NADP+ 3-oxidoreductase, encoded by PITG_02902T0.
Subsystem: tropane alkaloids biosynthesis

- L-tryptophan + 2-oxoglutarate <-> (indol-3-yl)pyruvate + L-glutamate in the cytosol. L-Tryptophan:2-oxoglutarate aminotransferase, encoded by (PITG_02256T0) or (PITG_01195T0 and PITG_01188T0).
Subsystem: L-tryptophan degradation XIII (Stickland reaction)

- L-tryptophan + 2-oxoglutarate <-> (indol-3-yl)pyruvate + L-glutamate in the cytosol. L-Tryptophan:2-oxoglutarate aminotransferase, encoded by (PITG_02256T0) or (PITG_01195T0 and PITG_01188T0).
Subsystem: indole-3-acetate biosynthesis VI (bacteria)

- L-tryptophan + 2-oxoglutarate <-> (indol-3-yl)pyruvate + L-glutamate in the cytosol. L-Tryptophan:2-oxoglutarate aminotransferase, encoded by (PITG_02256T0) or (PITG_01195T0 and PITG_01188T0).
Subsystem: L-tryptophan degradation IV (via indole-3-lactate)

- L-tryptophan + 2-oxoglutarate <-> (indol-3-yl)pyruvate + L-glutamate in the cytosol. L-Tryptophan:2-oxoglutarate aminotransferase, encoded by (PITG_02256T0) or (PITG_01195T0 and PITG_01188T0).
Subsystem: L-tryptophan degradation VIII (to tryptophol)

- L-tyrosine + a 5,6,7,8-tetrahydropteridine + dioxygen -> L-dopa + a 4a-hydroxytetrahydropteridine in the cytosol. L-tyrosine hydroxylase, encoded by PITG_02210T0.
Subsystem: betalamic acid biosynthesis

- L-tyrosine + a 5,6,7,8-tetrahydropteridine + dioxygen -> L-dopa + a 4a-hydroxytetrahydropteridine in the cytosol. L-tyrosine hydroxylase, encoded by PITG_02210T0.
Subsystem: rosmarinic acid biosynthesis II

- L-tyrosine + 2-oxoglutarate <-> 3-(4-hydroxyphenyl)pyruvate + L-glutamate in the cytosol. L-Tyrosine:2-oxoglutarate aminotransferase, encoded by (PITG_01195T0 and PITG_01188T0) or (PITG_02256T0) or (PITG_03620T0) or (PITG_09783T0) or (PITG_03427T0) or (PITG_14156T0) or (PITG_09778T0) or (PITG_01193T0) or (PITG_10610T0).
Subsystem: 4-hydroxybenzoate biosynthesis I (eukaryotes)

- L-tyrosine + 2-oxoglutarate <-> 3-(4-hydroxyphenyl)pyruvate + L-glutamate in the cytosol. L-Tyrosine:2-oxoglutarate aminotransferase, encoded by (PITG_01195T0 and PITG_01188T0) or (PITG_02256T0) or (PITG_03620T0) or (PITG_09783T0) or (PITG_03427T0) or (PITG_14156T0) or (PITG_09778T0) or (PITG_01193T0) or (PITG_10610T0).
Subsystem: 4-hydroxyphenylpyruvate biosynthesis

- L-tyrosine + 2-oxoglutarate <-> 3-(4-hydroxyphenyl)pyruvate + L-glutamate in the cytosol. L-Tyrosine:2-oxoglutarate aminotransferase, encoded by (PITG_01195T0 and PITG_01188T0) or (PITG_02256T0) or (PITG_03620T0) or (PITG_09783T0) or (PITG_03427T0) or (PITG_14156T0) or (PITG_09778T0) or (PITG_01193T0) or (PITG_10610T0).
Subsystem: L-tyrosine degradation II

- L-tyrosine + 2-oxoglutarate <-> 3-(4-hydroxyphenyl)pyruvate + L-glutamate in the cytosol. L-Tyrosine:2-oxoglutarate aminotransferase, encoded by (PITG_01195T0 and PITG_01188T0) or (PITG_02256T0) or (PITG_03620T0) or (PITG_09783T0) or (PITG_03427T0) or (PITG_14156T0) or (PITG_09778T0) or (PITG_01193T0) or (PITG_10610T0).
Subsystem: atromentin biosynthesis

- L-tyrosine + 2-oxoglutarate <-> 3-(4-hydroxyphenyl)pyruvate + L-glutamate in the cytosol. L-Tyrosine:2-oxoglutarate aminotransferase, encoded by (PITG_01195T0 and PITG_01188T0) or (PITG_02256T0) or (PITG_03620T0) or (PITG_09783T0) or (PITG_03427T0) or (PITG_14156T0) or (PITG_09778T0) or (PITG_01193T0) or (PITG_10610T0).
Subsystem: L-tyrosine degradation IV (to 4-methylphenol)

- L-tyrosine + 2-oxoglutarate <-> 3-(4-hydroxyphenyl)pyruvate + L-glutamate in the cytosol. L-Tyrosine:2-oxoglutarate aminotransferase, encoded by (PITG_01195T0 and PITG_01188T0) or (PITG_02256T0) or (PITG_03620T0) or (PITG_09783T0) or (PITG_03427T0) or (PITG_14156T0) or (PITG_09778T0) or (PITG_01193T0) or (PITG_10610T0).
Subsystem: L-tyrosine degradation V (Stickland reaction)

- L-tyrosine + H+ -> tyramine + CO2 in the cytosol. L-Tyrosine carboxy-lyase, encoded by (PITG_11036T0) or (PITG_10094T0) or (PITG_15582T0).
Subsystem: Amaryllidacea alkaloids biosynthesis

- L-tyrosine + H+ -> tyramine + CO2 in the cytosol. L-Tyrosine carboxy-lyase, encoded by (PITG_11036T0) or (PITG_10094T0) or (PITG_15582T0).
Subsystem: methanofuran biosynthesis

- L-tyrosine + H+ -> tyramine + CO2 in the cytosol. L-Tyrosine carboxy-lyase, encoded by (PITG_11036T0) or (PITG_10094T0) or (PITG_15582T0).
Subsystem: octopamine biosynthesis

- UDP-α-D-glucose -> H2O + UDP-4-dehydro-6-deoxy-α-D-glucose in the cytosol. UDPglucose 4,6-hydro-lyase, encoded by PITG_13486T0.
Subsystem: UDP-beta-L-rhamnose biosynthesis

- UDP-α-D-glucuronate <-> UDP-α-D-galacturonate in the cytosol. UDPglucuronate 4-epimerase, encoded by PITG_03961T0 and PITG_03960T0.
Subsystem: UDP-alpha-D-galacturonate biosynthesis I (from UDP-D-glucuronate)

- UDP-α-D-glucuronate + H+ -> UDP-α-D-xylose + CO2 in the cytosol. UDP-D-glucuronate carboxy-lyase, encoded by (PITG_10937T0) or (PITG_08830T0 and PITG_08826T0).
Subsystem: UDP-alpha-D-xylose biosynthesis

- UDP-N-acetyl-α-D-glucosamine <-> UDP-N-acetyl-α-D-galactosamine in the cytosol. UDP-N-acetyl-D-glucosamine 4-epimerase, encoded by PITG_10937T0.
- UDP-α-D-glucose + H2O + 2 NAD+ -> UDP-α-D-glucuronate + 2 NADH + 3 H+ in the cytosol. UDPglucose:NAD+ oxidoreductase, encoded by PITG_18375T0.
Subsystem: teichuronic acid biosynthesis (B. subtilis 168)

- UDP-N-acetyl-α-D-glucosamine <-> UDP-N-acetyl-α-D-galactosamine in the cytosol. UDP-N-acetyl-D-glucosamine 4-epimerase, encoded by PITG_10937T0.
Subsystem: UDP-N-acetyl-D-galactosamine biosynthesis I

- UDP-N-acetyl-α-D-glucosamine <-> UDP-N-acetyl-α-D-mannosamine in the cytosol. UDP-N-acetylglucosamine 2-epimerase, encoded by PITG_03365T0.
Subsystem: Salmonella enterica serotype O:54 O antigen biosynthesis

- UDP-N-acetyl-α-D-glucosamine <-> UDP-N-acetyl-α-D-mannosamine in the cytosol. UDP-N-acetylglucosamine 2-epimerase, encoded by PITG_03365T0.
Subsystem: poly(ribitol phosphate) wall teichoic acid biosynthesis II (S. aureus)

- UDP-N-acetyl-α-D-glucosamine <-> UDP-N-acetyl-α-D-mannosamine in the cytosol. UDP-N-acetylglucosamine 2-epimerase, encoded by PITG_03365T0.
Subsystem: poly(glycerol phosphate) wall teichoic acid biosynthesis

- UDP-N-acetyl-α-D-glucosamine <-> UDP-N-acetyl-α-D-mannosamine in the cytosol. UDP-N-acetylglucosamine 2-epimerase, encoded by PITG_03365T0.
Subsystem: UDP-N-acetyl-alpha-D-mannosaminouronate biosynthesis

- UDP-N-acetyl-α-D-glucosamine <-> UDP-N-acetyl-α-D-mannosamine in the cytosol. UDP-N-acetylglucosamine 2-epimerase, encoded by PITG_03365T0.
Subsystem: poly(ribitol phosphate) wall teichoic acid biosynthesis I (B. subtilis)

- UDP-N-acetyl-α-D-glucosamine <-> UDP-N-acetyl-α-D-mannosamine in the cytosol. UDP-N-acetylglucosamine 2-epimerase, encoded by PITG_03365T0.
Subsystem: Escherichia coli serotype O:1B/Salmonella enterica serotype O:42 O antigen biosynthesis

- UDP-N-acetyl-α-D-glucosamine <-> UDP-N-acetyl-α-D-mannosamine in the cytosol. UDP-N-acetylglucosamine 2-epimerase, encoded by PITG_03365T0.
Subsystem: Escherichia coli serotype O:85/Salmonella enterica serotype O:17 O antigen biosynthesis

- UDP-N-acetyl-α-D-glucosamine <-> UDP-N-acetyl-α-D-mannosamine in the cytosol. UDP-N-acetylglucosamine 2-epimerase, encoded by PITG_03365T0.
Subsystem: poly(3-O-beta-D-glucopyranosyl-N-acetylgalactosamine 1-phosphate) wall teichoic acid biosynthesis

- UDP-α-D-glucose <-> UDP-α-D-galactose in the cytosol. UDPglucose 4-epimerase, encoded by (PITG_10937T0) or (PITG_05616T0 and PITG_05617T0 and PITG_22317T0 and PITG_22319T0) or (PITG_16865T0).
Subsystem: superpathway of UDP-glucose-derived O-antigen building blocks biosynthesis

- UDP-α-D-glucose <-> UDP-α-D-galactose in the cytosol. UDPglucose 4-epimerase, encoded by (PITG_10937T0) or (PITG_05616T0 and PITG_05617T0 and PITG_22317T0 and PITG_22319T0) or (PITG_16865T0).
Subsystem: mycolyl-arabinogalactan-peptidoglycan complex biosynthesis

- UDP-α-D-glucose <-> UDP-α-D-galactose in the cytosol. UDPglucose 4-epimerase, encoded by (PITG_10937T0) or (PITG_05616T0 and PITG_05617T0 and PITG_22317T0 and PITG_22319T0) or (PITG_16865T0).
Subsystem: UDP-alpha-D-galactose biosynthesis

- UDP-α-D-glucose <-> UDP-α-D-galactose in the cytosol. UDPglucose 4-epimerase, encoded by (PITG_10937T0) or (PITG_05616T0 and PITG_05617T0 and PITG_22317T0 and PITG_22319T0) or (PITG_16865T0).
Subsystem: colanic acid building blocks biosynthesis

- UDP-N-acetyl-α-D-glucosamine + phosphoenolpyruvate -> UDP-N-acetyl-α-D-glucosamine-enolpyruvate + phosphate in the cytosol. Phosphoenolpyruvate:UDP-N-acetyl-D-glucosamine, encoded by (PITG_01353T0) or (PITG_12836T0).
Subsystem: UDP-N-acetylmuramoyl-pentapeptide biosynthesis I (meso-diaminopimelate containing)

- UDP-N-acetyl-α-D-glucosamine + phosphoenolpyruvate -> UDP-N-acetyl-α-D-glucosamine-enolpyruvate + phosphate in the cytosol. Phosphoenolpyruvate:UDP-N-acetyl-D-glucosamine, encoded by (PITG_01353T0) or (PITG_12836T0).
Subsystem: UDP-N-acetylmuramoyl-pentapeptide biosynthesis III (meso-diaminopimelate containing)

- UDP-N-acetyl-α-D-glucosamine + phosphoenolpyruvate -> UDP-N-acetyl-α-D-glucosamine-enolpyruvate + phosphate in the cytosol. Phosphoenolpyruvate:UDP-N-acetyl-D-glucosamine, encoded by (PITG_01353T0) or (PITG_12836T0).
Subsystem: UDP-N-acetylmuramoyl-pentapeptide biosynthesis II (lysine-containing)

- UDP-α-D-glucose + H2O + 2 NAD+ -> UDP-α-D-glucuronate + 2 NADH + 3 H+ in the cytosol. UDPglucose:NAD+ oxidoreductase, encoded by PITG_18375T0.
Subsystem: UDP-alpha-D-glucuronate biosynthesis (from UDP-glucose)

- 5-phospho-α-D-ribose 1-diphosphate + uracil -> diphosphate + UMP in the cytosol. UMP:pyrophosphate phosphoribosyltransferase, encoded by (PITG_12840T0 and PITG_02692T0) or (PITG_02105T0) or (PITG_17993T0) or (PITG_12121T0) or (PITG_07080T0 and PITG_12841T0) or (PITG_07080T0) or (PITG_11803T0).
Subsystem: pyrimidine nucleobases salvage I

- 2 H+ + urea + H2O <-> 2 ammonium + CO2 in the cytosol. Urea amidohydrolase, encoded by PITG_00636T0.
Subsystem: urea degradation II

- uroporphyrinogen-III + 4 H+ -> coproporphyrinogen III + 4 CO2 in the cytosol. Uroporphyrinogen-III carboxy-lyase, encoded by (PITG_12930T0) or (PITG_12933T0) or (PITG_00566T0).
Subsystem: 3,8-divinyl-chlorophyllide a biosynthesis II (anaerobic)

- H2O + R-vicianin -> vicianose + (R)-mandelonitrile in the cytosol. rxn02604, encoded by PITG_01399T0 and PITG_01462T0 and PITG_01430T0 and PITG_01397T0 and PITG_01398T0 and PITG_01391T0 and PITG_01395T0 and PITG_01431T0 and PITG_01396T0 and PITG_01484T0.
Subsystem: vicianin bioactivation

- xanthosine + phosphate <-> xanthine + α-D-ribose-1-phosphate in the cytosol. Xanthosine:orthophosphate ribosyltransferase, encoded by PITG_16203T0 and PITG_17711T0.
Subsystem: xanthine and xanthosine salvage

- α-D-xylopyranose <-> α-D-xylulofuranose in the cytosol. D-Xylose ketol-isomerase, encoded by PITG_07905T0.
- D-xylulose + ATP -> H+ + D-xylulose 5-phosphate + ADP in the cytosol. ATP:D-xylulose 5-phosphotransferase, encoded by (PITG_00452T0) or (PITG_01033T0 and PITG_14455T0).
Subsystem: D-xylose degradation I